Psychrobacter_sp__A1_bc48__testmultiplegenomes_RAST_fbamodel_SEED_model (TheMEMOLab/SalmonMicrobialGenomeAtlas_SMGA), a genome-scale metabolic model of Psychrobacter sp.: subsystems with one or two reactions
The model file names no subsystems; reactions are grouped by the subsystem or pathway that their identifiers have in BiGG, VMH, KEGG or MetaCyc, so a group may be only a fragment of its pathway.

glycerol-3-phosphate to cytochrome bo oxidase electron transfer
1. sn glycerol 3 phosphate ubiquinone 8 oxidoreductase, EC 1.1.5.3, 1.1.99.5
   Glycerol-3-phosphate + Ubiquinone-8 -> Glycerone-phosphate + Ubiquinol-8  (cytosol_0)
   Genes: Psychrobacter_sp._A1_bc48__testmultiplegenomes.RAST.CDS.217
2. anaerobic glycerol 3 phosphate dehydrogenase, EC 1.1.5.3, 1.1.99.5
   Glycerol-3-phosphate + 2-Demethylmenaquinone 8 -> Glycerone-phosphate + 2-Demethylmenaquinol 8  (cytosol_0)
   Genes: Psychrobacter_sp._A1_bc48__testmultiplegenomes.RAST.CDS.217

(aminomethyl)phosphonate degradation
1. diphosphate phosphohydrolase, EC 3.6.1.1
   H2O + PPi -> 2 Phosphate + H+  (cytosol_0)
   Genes: Psychrobacter_sp._A1_bc48__testmultiplegenomes.RAST.CDS.2114

Taurine and hypotaurine metabolism
1. ATP:acetate phosphotransferase, EC 2.7.2.1, 2.7.2.15
   ATP + Acetate <-> ADP + Acetylphosphate  (cytosol_0)
   Genes: Psychrobacter_sp._A1_bc48__testmultiplegenomes.RAST.CDS.515
2. acetyl CoA phosphate acetyltransferase, EC 2.3.1.8
   Phosphate + Acetyl-CoA <-> CoA + Acetylphosphate  (cytosol_0)
   Genes: Psychrobacter_sp._A1_bc48__testmultiplegenomes.RAST.CDS.514

Carbon fixation in photosynthetic organisms
1. Sedoheptulose 1,7-bisphosphate D-glyceraldehyde-3-phosphate-lyase, EC 4.1.2.-, 4.1.2.13
   Sedoheptulose 1,7-bisphosphate <-> Glycerone-phosphate + D-Erythrose4-phosphate  (cytosol_0)
   Genes: Psychrobacter_sp._A1_bc48__testmultiplegenomes.RAST.CDS.1219 or Psychrobacter_sp._A1_bc48__testmultiplegenomes.RAST.CDS.328
2. D Fructose 6 phosphate D glyceraldehyde 3 phosphate glycolaldehyde transferase, EC 2.2.1.1
   D-fructose-6-phosphate + Glyceraldehyde3-phosphate <-> D-Xylulose5-phosphate + D-Erythrose4-phosphate  (cytosol_0)
   Genes: Psychrobacter_sp._A1_bc48__testmultiplegenomes.RAST.CDS.2560

Carbon fixation pathways in prokaryotes
1. propanoyl CoA NADP plus 2 oxidoreductase, EC 1.3.1.-, 1.3.1.84
   NADPH + Acrylyl-CoA <-> NADP + Propionyl-CoA  (cytosol_0)
   Genes: Psychrobacter_sp._A1_bc48__testmultiplegenomes.RAST.CDS.225
2. Succinate:(acceptor) oxidoreductase, EC 1.3.99.1
   FAD + Succinate + H+ -> Fumarate + FADH2  (cytosol_0)
   Genes: Psychrobacter_sp._A1_bc48__testmultiplegenomes.RAST.CDS.353 or Psychrobacter_sp._A1_bc48__testmultiplegenomes.RAST.CDS.352

superoxide radicals degradation
1. Superoxide:superoxide oxidoreductase, EC 1.15.1.1
   O2 + H2O2 -> 2 H+ + 2 O2-  (cytosol_0)
   Genes: Psychrobacter_sp._A1_bc48__testmultiplegenomes.RAST.CDS.2618 or Psychrobacter_sp._A1_bc48__testmultiplegenomes.RAST.CDS.3022

Fructose and mannose metabolism
1. D-Fructose 1-phosphate D-glyceraldehyde-3-phosphate-lyase, EC 4.1.2.13
   D-fructose-1-phosphate <-> Glycerone-phosphate + D-Glyceraldehyde  (cytosol_0)
   Genes: Psychrobacter_sp._A1_bc48__testmultiplegenomes.RAST.CDS.1219
2. D-Mannose 6-phosphate 1,6-phosphomutase, EC 5.4.2.8
   D-mannose-6-phosphate <-> D-Mannose1-phosphate  (cytosol_0)
   Genes: Psychrobacter_sp._A1_bc48__testmultiplegenomes.RAST.CDS.387 or Psychrobacter_sp._A1_bc48__testmultiplegenomes.RAST.CDS.938

ATP biosynthesis
1. F1 ATPase, EC 3.6.3.14, 7.1.2.2
   ADP [cytosol_0] + Phosphate [cytosol_0] + 4 H+ [extracellular_0] <-> H2O [cytosol_0] + ATP [cytosol_0] + 3 H+ [cytosol_0]
   Genes: Psychrobacter_sp._A1_bc48__testmultiplegenomes.RAST.CDS.21 or Psychrobacter_sp._A1_bc48__testmultiplegenomes.RAST.CDS.22 or (Psychrobacter_sp._A1_bc48__testmultiplegenomes.RAST.CDS.16 and Psychrobacter_sp._A1_bc48__testmultiplegenomes.RAST.CDS.19 and Psychrobacter_sp._A1_bc48__testmultiplegenomes.RAST.CDS.18 and Psychrobacter_sp._A1_bc48__testmultiplegenomes.RAST.CDS.24 and Psychrobacter_sp._A1_bc48__testmultiplegenomes.RAST.CDS.17 and Psychrobacter_sp._A1_bc48__testmultiplegenomes.RAST.CDS.20) or Psychrobacter_sp._A1_bc48__testmultiplegenomes.RAST.CDS.23

superpathway of methylglyoxal degradation
1. D-lactate dehydrogenase, EC 1.1.-.-, 1.1.2.4, 1.1.5.-
   D-Lactate + Ubiquinone-8 -> Pyruvate + Ubiquinol-8  (cytosol_0)
   Genes: Psychrobacter_sp._A1_bc48__testmultiplegenomes.RAST.CDS.1819

aerobic respiration I (cytochrome c)
1. dihydronicotinamide adenine dinucleotide coenzyme Q reductase, EC 1.6.5.2, 1.6.5.3, 1.6.5.9
   NADH + H+ + Ubiquinone-8 -> NAD + Ubiquinol-8  (cytosol_0)
   Genes: Psychrobacter_sp._A1_bc48__testmultiplegenomes.RAST.CDS.1845 or Psychrobacter_sp._A1_bc48__testmultiplegenomes.RAST.CDS.322 or (Psychrobacter_sp._A1_bc48__testmultiplegenomes.RAST.CDS.227 or Psychrobacter_sp._A1_bc48__testmultiplegenomes.RAST.CDS.226) or Psychrobacter_sp._A1_bc48__testmultiplegenomes.RAST.CDS.1519
2. fumarate reductase complex ie FRD involved in anaerobic respiration repressed in aerobic respiration, EC 1.3.5.1, 1.3.99.1
   Succinate + Ubiquinone-8 -> Fumarate + Ubiquinol-8  (cytosol_0)
   Genes: (Psychrobacter_sp._A1_bc48__testmultiplegenomes.RAST.CDS.352 and Psychrobacter_sp._A1_bc48__testmultiplegenomes.RAST.CDS.353) or (Psychrobacter_sp._A1_bc48__testmultiplegenomes.RAST.CDS.1056 or Psychrobacter_sp._A1_bc48__testmultiplegenomes.RAST.CDS.1057 or Psychrobacter_sp._A1_bc48__testmultiplegenomes.RAST.CDS.355) or Psychrobacter_sp._A1_bc48__testmultiplegenomes.RAST.CDS.354

Sulfur metabolism
1. adenosine 3 5 bisphosphate sulfite oxidized thioredoxin oxidoreductase 3 phosphoadenosine 5 phosphosulfate forming, EC 1.8.4.8
   3-phosphoadenylylsulfate + trdrd -> Adenosine 3-5-bisphosphate + H+ + Sulfite + trdox  (cytosol_0)
   Genes: Psychrobacter_sp._A1_bc48__testmultiplegenomes.RAST.CDS.1709 or Psychrobacter_sp._A1_bc48__testmultiplegenomes.RAST.CDS.3090
2. hydrogen-sulfide:NADP+ oxidoreductase, EC 1.8.1.2, 1.8.2.2
   3 NADPH + 3 H+ + Sulfite -> 3 H2O + 3 NADP + H2S  (cytosol_0)
   Genes: Psychrobacter_sp._A1_bc48__testmultiplegenomes.RAST.CDS.1711

methanogenesis from H2 and CO2
1. rxn46184_c0, EC 1.2.7.12
   H2O + Formyl-methanofurans + 2 Oxidizedferredoxin <-> CO2 + H+ + Methanofurans + 2 Reducedferredoxin  (cytosol_0)
   Genes: Psychrobacter_sp._A1_bc48__testmultiplegenomes.RAST.CDS.335

sedoheptulose bisphosphate bypass
1. ATP:Sedoheptulose 7-phosphate 1-phosphotransferase, EC 2.7.1.11
   Sedoheptulose7-phosphate + ATP -> ADP + H+ + Sedoheptulose 1,7-bisphosphate  (cytosol_0)
   Genes: unknown gene

Biosynthesis of siderophore group nonribosomal peptides
1. Isochorismate pyruvate-hydrolase, EC 3.3.2.1
   H2O + Isochorismate -> Pyruvate + 2,3-Dihydroxy-2,3-dihydrobenzoate  (cytosol_0)
   Genes: Psychrobacter_sp._A1_bc48__testmultiplegenomes.RAST.CDS.275 or Psychrobacter_sp._A1_bc48__testmultiplegenomes.RAST.CDS.3008

Pentose and glucuronate interconversions
1. UTP:alpha-D-glucose-1-phosphate uridylyltransferase, EC 2.7.7.9
   UTP + Glucose-1-phosphate -> PPi + UDP-glucose  (cytosol_0)
   Genes: Psychrobacter_sp._A1_bc48__testmultiplegenomes.RAST.CDS.384
2. UDP glucose NAD plus 6 oxidoreductase, EC 1.1.1.22
   H2O + 2 NAD + UDP-glucose <-> 2 NADH + 3 H+ + UDPglucuronate  (cytosol_0)
   Genes: Psychrobacter_sp._A1_bc48__testmultiplegenomes.RAST.CDS.386 or Psychrobacter_sp._A1_bc48__testmultiplegenomes.RAST.CDS.1995

superpathway of (Kdo)2-lipid A biosynthesis
1. D arabinose 5 phosphate aldose ketose isomerase, EC 5.3.1.13
   D-Arabinose5-phosphate <-> D-Ribulose5-phosphate  (cytosol_0)
   Genes: Psychrobacter_sp._A1_bc48__testmultiplegenomes.RAST.CDS.1565

Inositol phosphate metabolism
1. 1D myo Inositol 1 phosphate phosphohydrolase, EC 3.1.3.25
   H2O + Inositol 1-phosphate -> Phosphate + L-Inositol  (cytosol_0)
   Genes: Psychrobacter_sp._A1_bc48__testmultiplegenomes.RAST.CDS.551
2. 1D myo Inositol 4 phosphate phosphohydrolase, EC 3.1.3.25
   H2O + Inositol 4-phosphate -> Phosphate + L-Inositol  (cytosol_0)
   Genes: Psychrobacter_sp._A1_bc48__testmultiplegenomes.RAST.CDS.551

sporopollenin precursors biosynthesis
1. lauroyl CoA hydrolase, EC 3.1.2.2
   H2O + Lauroyl-CoA -> CoA + H+ + ddca  (cytosol_0)
   Genes: Psychrobacter_sp._A1_bc48__testmultiplegenomes.RAST.CDS.3084

Cyanoamino acid metabolism
1. (5-Glutamyl)-peptide:amino-acid 5-glutamyltransferase, EC 2.3.2.2
   L-Glutamate + L-3-Cyanoalanine <-> H2O + gamma-Glutamyl-beta-cyanoalanine  (cytosol_0)
   Genes: Psychrobacter_sp._A1_bc48__testmultiplegenomes.RAST.CDS.1948

L-lysine biosynthesis I
1. L Aspartate 4 semialdehyde hydro lyase adding pyruvate and cyclizing, EC 4.2.1.52
   Pyruvate + L-Aspartate4-semialdehyde -> 2 H2O + H+ + Dihydrodipicolinate  (cytosol_0)
   Genes: Psychrobacter_sp._A1_bc48__testmultiplegenomes.RAST.CDS.437

superpathway of phospholipid biosynthesis I (bacteria)
1. acyl CoA sn glycerol 3 phosphate 1 O acyltransferase, EC 2.3.1.15
   Glycerol-3-phosphate + strcoa -> CoA + 1-octadecanoyl-sn-glycerol 3-phosphate  (cytosol_0)
   Genes: Psychrobacter_sp._A1_bc48__testmultiplegenomes.RAST.CDS.416

Tyrosine metabolism
1. 5 Carboxymethyl 2 hydroxymuconate delta2 delta4 2 oxo delta3 isomerase, EC 5.3.3.10
   5-Carboxymethyl-2-hydroxymuconate <-> 5-Carboxy-2-oxohept-3-enedioate  (cytosol_0)
   Genes: Psychrobacter_sp._A1_bc48__testmultiplegenomes.RAST.CDS.418
2. 4 fumarylacetoacetate fumarylhydrolase, EC 3.7.1.2
   H+ + Fumarate + Acetoacetate <-> H2O + Fumarylacetoacetate  (cytosol_0)
   Genes: Psychrobacter_sp._A1_bc48__testmultiplegenomes.RAST.CDS.1928 or Psychrobacter_sp._A1_bc48__testmultiplegenomes.RAST.CDS.649

Lipoic acid metabolism
1. ATP:lipoate adenylyltransferase, EC 2.7.7.63
   ATP + Lipoate -> PPi + Lipoyl-AMP  (cytosol_0)
   Genes: Psychrobacter_sp._A1_bc48__testmultiplegenomes.RAST.CDS.486
2. ATP:lipoate adenylyltransferase, EC 2.7.7.63
   ATP + (R)-Lipoic acid -> PPi + Lipoyl-AMP  (cytosol_0)
   Genes: Psychrobacter_sp._A1_bc48__testmultiplegenomes.RAST.CDS.486

Galactose metabolism
1. UDPglucose 4-epimerase, EC 5.1.3.2
   UDP-glucose <-> UDP-galactose  (cytosol_0)
   Genes: Psychrobacter_sp._A1_bc48__testmultiplegenomes.RAST.CDS.380 or Psychrobacter_sp._A1_bc48__testmultiplegenomes.RAST.CDS.369
2. UDP-D-galactopyranose furanomutase, EC 5.4.99.9
   UDP-galactose <-> UDP-D-galacto-1,4-furanose  (cytosol_0)
   Genes: Psychrobacter_sp._A1_bc48__testmultiplegenomes.RAST.CDS.373

rubber biosynthesis
1. Farnesyl diphosphate Isopentenyl diphosphate farnesyl cistransferase, EC 2.5.1.-
   Isopentenyldiphosphate + Farnesyldiphosphate -> PPi + H+ + trans,trans,cis-Geranylgeranyl diphosphate  (cytosol_0)
   Genes: Psychrobacter_sp._A1_bc48__testmultiplegenomes.RAST.CDS.2462

formaldehyde oxidation II (glutathione-dependent)
1. S-(hydroxymethyl)glutathione:NADP+ oxidoreductase, EC 1.1.1.284
   NADP + S-(Hydroxymethyl)glutathione <-> NADPH + H+ + S-Formylglutathione  (cytosol_0)
   Genes: Psychrobacter_sp._A1_bc48__testmultiplegenomes.RAST.CDS.2669

Geraniol degradation
1. 3 hydroxy 3 4 methylpent 3 en 1 ylglutaryl CoA acetate lyase 7 methyl 3 oxooct 6 enoyl CoA forming, EC 4.1.3.26, 4.1.3.4
   3-Hydroxy-3-(4-methylpent-3-en-1-yl)glutaryl-CoA <-> Acetate + 7-Methyl-3-oxo-6-octenoyl-CoA  (cytosol_0)
   Genes: Psychrobacter_sp._A1_bc48__testmultiplegenomes.RAST.CDS.663

adenosylcobalamin biosynthesis II (aerobic)
1. S-adenosyl-L-methionine:uroporphyrinogen-III C-methyltransferase, EC 2.1.1.107
   S-Adenosyl-L-methionine + UroporphyrinogenIII <-> S-Adenosyl-homocysteine + H+ + Precorrin 1  (cytosol_0)
   Genes: Psychrobacter_sp._A1_bc48__testmultiplegenomes.RAST.CDS.1706 or Psychrobacter_sp._A1_bc48__testmultiplegenomes.RAST.CDS.1705 or Psychrobacter_sp._A1_bc48__testmultiplegenomes.RAST.CDS.1892 or Psychrobacter_sp._A1_bc48__testmultiplegenomes.RAST.CDS.1891
2. S-adenosyl-L-methionine:precorrin-1 C-methyltransferase, EC 2.1.1.107
   S-Adenosyl-L-methionine + Precorrin 1 <-> S-Adenosyl-homocysteine + Precorrin 2  (cytosol_0)
   Genes: Psychrobacter_sp._A1_bc48__testmultiplegenomes.RAST.CDS.1891 or Psychrobacter_sp._A1_bc48__testmultiplegenomes.RAST.CDS.1892 or Psychrobacter_sp._A1_bc48__testmultiplegenomes.RAST.CDS.1705 or Psychrobacter_sp._A1_bc48__testmultiplegenomes.RAST.CDS.1706

D-Alanine metabolism
1. alanine racemase, EC 5.1.1.1
   L-Alanine <-> D-Alanine  (cytosol_0)
   Genes: Psychrobacter_sp._A1_bc48__testmultiplegenomes.RAST.CDS.1604
2. D-AlanineD-Alanine ligase (ADP-forming), EC 6.3.2.4
   ATP + 2 D-Alanine -> ADP + Phosphate + H+ + Ala-Ala  (cytosol_0)
   Genes: Psychrobacter_sp._A1_bc48__testmultiplegenomes.RAST.CDS.2777

Biosynthesis of unsaturated fatty acids
1. Stearoyl CoA hydrolase, EC 3.1.2.2
   H2O + strcoa -> CoA + H+ + ocdca  (cytosol_0)
   Genes: Psychrobacter_sp._A1_bc48__testmultiplegenomes.RAST.CDS.3084

Tryptophan metabolism
1. rxn02989
   2-Amino-3-carboxymuconate semialdehyde -> H2O + Quinolinate  (cytosol_0)
   Genes: unknown gene

phenylmercury acetate degradation
1. Hg:NADP+ oxidoreductase, EC 1.16.1.1
   NADP + Hg <-> NADPH + H+ + Hg2+  (cytosol_0)
   Genes: Psychrobacter_sp._A1_bc48__testmultiplegenomes.RAST.CDS.1917 or Psychrobacter_sp._A1_bc48__testmultiplegenomes.RAST.CDS.1916

Selenocompound metabolism
1. ATP:selenide, water phosphotransferase, EC 2.7.9.3
   H2O + ATP + Selenide -> Phosphate + AMP + 2 H+ + Selenophosphate  (cytosol_0)
   Genes: Psychrobacter_sp._A1_bc48__testmultiplegenomes.RAST.CDS.2337

long-chain fatty acid activation
1. acyl coenzyme A ligase, EC 6.2.1.3
   ATP + CoA + ocdca -> PPi + AMP + H+ + strcoa  (cytosol_0)
   Genes: Psychrobacter_sp._A1_bc48__testmultiplegenomes.RAST.CDS.1982 or Psychrobacter_sp._A1_bc48__testmultiplegenomes.RAST.CDS.2930 or Psychrobacter_sp._A1_bc48__testmultiplegenomes.RAST.CDS.2931 or Psychrobacter_sp._A1_bc48__testmultiplegenomes.RAST.CDS.1981 or Psychrobacter_sp._A1_bc48__testmultiplegenomes.RAST.CDS.1051
2. acyl coenzyme A ligase, EC 6.2.1.3
   ATP + CoA + Myristic acid -> PPi + AMP + H+ + Myristoyl-CoA  (cytosol_0)
   Genes: Psychrobacter_sp._A1_bc48__testmultiplegenomes.RAST.CDS.2930 or Psychrobacter_sp._A1_bc48__testmultiplegenomes.RAST.CDS.1982 or Psychrobacter_sp._A1_bc48__testmultiplegenomes.RAST.CDS.2931 or Psychrobacter_sp._A1_bc48__testmultiplegenomes.RAST.CDS.1051 or Psychrobacter_sp._A1_bc48__testmultiplegenomes.RAST.CDS.1981

L-valine degradation I
1. isobutyryl CoA dehydrogenase, EC 1.3.8.-
   FADH2 + Methacrylyl-CoA -> FAD + H+ + Isobutyryl-CoA  (cytosol_0)
   Genes: Psychrobacter_sp._A1_bc48__testmultiplegenomes.RAST.CDS.1537

Caprolactam degradation
1. epsilon-Caprolactone lactonohydrolase, EC 3.1.1.-, 3.1.1.17
   H2O + 2-Oxepanone <-> H+ + 6-Hydroxyhexanoate  (cytosol_0)
   Genes: Psychrobacter_sp._A1_bc48__testmultiplegenomes.RAST.CDS.1157

Aminobenzoate degradation
1. 4-Nitrophenyl phosphate phosphohydrolase, EC 3.1.3.1, 3.1.3.2, 3.1.3.41
   H2O + 4-Nitrophenyl phosphate -> Phosphate + PNP  (cytosol_0)
   Genes: Psychrobacter_sp._A1_bc48__testmultiplegenomes.RAST.CDS.1115 or Psychrobacter_sp._A1_bc48__testmultiplegenomes.RAST.CDS.107

superpathway of histidine, purine, and pyrimidine biosynthesis
1. S dihydroorotate quinone oxidoreductase, EC 1.3.3.1, 1.3.5.2
   S-Dihydroorotate + Ubiquinone-8 -> Orotate + Ubiquinol-8  (cytosol_0)
   Genes: Psychrobacter_sp._A1_bc48__testmultiplegenomes.RAST.CDS.2096

9-decynoate biosynthesis
1. acyl-[acyl-carrier-protein] synthetase  (n-C10:0), EC 6.2.1.20
   ATP + Decanoate + ACP -> PPi + AMP + H+ + Decanoyl-ACP  (cytosol_0)
   Genes: Psychrobacter_sp._A1_bc48__testmultiplegenomes.RAST.CDS.877

pyruvate fermentation to ethanol II
1. pyruvate carboxy lyase acetaldehyde forming, EC 4.1.1.1
   Pyruvate + H+ -> CO2 + Acetaldehyde  (cytosol_0)
   Genes: Psychrobacter_sp._A1_bc48__testmultiplegenomes.RAST.CDS.1423

beta-alanine biosynthesis II
1. Propanoate:CoA ligase (AMP-forming), EC 6.2.1.1, 6.2.1.17
   ATP + CoA + Propionate -> PPi + AMP + H+ + Propionyl-CoA  (cytosol_0)
   Genes: Psychrobacter_sp._A1_bc48__testmultiplegenomes.RAST.CDS.1535

aminopropanol phosphate biosynthesis II
1. L-2-amino-3-oxobutanoate decarboxylation (spontaneous)
   H+ + L-2-Amino-acetoacetate -> CO2 + Aminoacetone  (cytosol_0)
   Genes: Psychrobacter_sp._A1_bc48__testmultiplegenomes.RAST.CDS.3057

thiamine diphosphate biosynthesis I (E. coli)
1. thiamin phosphate synthase, EC 2.5.1.3
   2 H+ + 4-Amino-2-methyl-5-diphosphomethylpyrimidine + (2R,5Z)-4-methyl-5-[2-(phosphonatooxy)ethylidene]-2,5-dihydro-1,3-thiazole-2-carboxylate -> CO2 + PPi + Thiamine phosphate  (cytosol_0)
   Genes: Psychrobacter_sp._A1_bc48__testmultiplegenomes.RAST.CDS.1214

thiazole biosynthesis II (aerobic bacteria)
1. thiazole synthase, EC 2.8.1.10
   2 H2O + H+ + (2R,5Z)-4-methyl-5-[2-(phosphonatooxy)ethylidene]-2,5-dihydro-1,3-thiazole-2-carboxylate + C-terminal Gly-Gly residue -> 1-deoxy-D-xylulose5-phosphate + Iminoglycine + C-terminal Gly-NH-CH(2)-C(O)SH residue  (cytosol_0)
   Genes: Psychrobacter_sp._A1_bc48__testmultiplegenomes.RAST.CDS.553

L-lysine degradation VII
1. RXN-8243
   H2O2 + 2-Oxo-6-aminocaproate -> H2O + CO2 + 5-Aminopentanoate  (cytosol_0)
   Genes: unknown gene

cytidylyl molybdenum cofactor biosynthesis
1. molybdenum cofactor cytidylyltransferase, EC 2.7.7.76
   CTP + Mo-molybdopterin <-> PPi + MCD  (cytosol_0)
   Genes: Psychrobacter_sp._A1_bc48__testmultiplegenomes.RAST.CDS.2662

biotin biosynthesis II
1. L-lysine:8-amino-7-oxononanoate aminotransferase, EC 2.6.1.105
   L-Lysine + 8-Amino-7-oxononanoate <-> 7-8-Diaminononanoate + Allysine  (cytosol_0)
   Genes: Psychrobacter_sp._A1_bc48__testmultiplegenomes.RAST.CDS.684

pyruvate fermentation to acetate and lactate I
1. pyruvate:NAD+ 2-oxidoreductase (CoA-acetylating), EC 1.2.1.-, 1.2.1.M10, 1.2.4.1
   NAD + CoA + Pyruvate -> NADH + CO2 + Acetyl-CoA  (cytosol_0)
   Genes: Psychrobacter_sp._A1_bc48__testmultiplegenomes.RAST.CDS.2301 or Psychrobacter_sp._A1_bc48__testmultiplegenomes.RAST.CDS.2152 or Psychrobacter_sp._A1_bc48__testmultiplegenomes.RAST.CDS.2151

arsenic detoxification (yeast)
1. arsenite:proton antiport
   H+ [extracellular_0] + Arsenite [cytosol_0] <-> H+ [cytosol_0] + Arsenite [extracellular_0]
   Genes: Psychrobacter_sp._A1_bc48__testmultiplegenomes.RAST.CDS.1601

methylerythritol phosphate pathway I
1. rxn43581_c0, EC 1.17.7.3
   H2O + 1-Hydroxy-2-methyl-2-butenyl 4-diphosphate + Oxidized-flavodoxins <-> 2 H+ + 2-C-methyl-D-erythritol2-4-cyclodiphosphate + Reduced-flavodoxins  (cytosol_0)
   Genes: Psychrobacter_sp._A1_bc48__testmultiplegenomes.RAST.CDS.2521

lipoate biosynthesis and incorporation III (Bacillus)
1. octanoyl:GcvH transferase, EC 2.3.1.181
   Octanoyl-ACP + Gcv-H <-> H+ + ACP + N(6)-octanoyl-L-lysine residue  (cytosol_0)
   Genes: Psychrobacter_sp._A1_bc48__testmultiplegenomes.RAST.CDS.2113

pyoverdine I biosynthesis
1. rxn42682_c0, EC 1.14.13.195
   NADPH + O2 + Ornithine <-> H2O + NADP + (2S)-2-azaniumyl-5-(hydroxyamino)pentanoate  (cytosol_0)
   Genes: Psychrobacter_sp._A1_bc48__testmultiplegenomes.RAST.CDS.1442

iron reduction and absorption
1. Fe2 plus NAD plus oxidoreductase, EC 1.16.1.7
   NAD + 2 Fe2+ + H+ -> 2 fe3 + NADH  (cytosol_0)
   Genes: unknown gene

Lipid A-core biosynthesis (E. coli K-12)
1. heptosyltransferase I (LPS core synthesis), EC 2.4.-.-
   ADP-L-glycero-D-manno-heptose + 3 H+ + kdo2-lipid a -> heptosyl-kdo2-lipidA + ADP  (cytosol_0)
   Genes: unknown gene
2. heptosyltransferase II (LPS core synthesis), EC 2.-.-.-
   ADP-L-glycero-D-manno-heptose + heptosyl-kdo2-lipidA -> heptosyl-heptosyl-kdo2-lipidA + ADP  (cytosol_0)
   Genes: unknown gene